765963.4 (emmamglass/Bacterial_Pathogens_GENRE_Database): Aminobenzoate degradation
Organism: Helicobacter pylori PeCan4
4 reactions and 5 genes.
The model file names no subsystems; reactions are grouped by the subsystem or pathway that their identifiers have in BiGG, VMH, KEGG or MetaCyc, so a group may be only a fragment of its pathway.
Identifiers like kol:Kole_0583 are KEGG genes, often of other species, which seem to stand in for this genome's matching genes.

- Benzoyl phosphate + H2O → Benzoate + Phosphate + H+ in the cytosol. Benzoyl phosphate phosphohydrolase (EC 3.6.1.7), encoded by kol:Kole_0583.
- Vanillin + H2O + NAD ⇌ Vanillate + NADH + 2 H+ in the cytosol. vanillin:NAD oxidoreductase (EC 1.2.1.67), encoded by phr:C6569_00880.
- Benzamide + H2O → NH3 + Benzoate in the cytosol. Acylamide aminohydrolase (EC 3.5.1.4), encoded by hpc:HPPC_01490 or vei:Veis_0353.
- 4-Hydroxybenzoate + H+ → Phenol + CO2 in the cytosol. 4-Hydroxybenzoate Carboxy-Lyase (Phenol-Forming) (EC 4.1.1.61), encoded by hpc:HPPC_07235.

Genes: kol:Kole_0583, phr:C6569_00880, hpc:HPPC_01490, vei:Veis_0353, hpc:HPPC_07235